Generated by homology with MetaCyc database (JunGeng/Microbiota-D3): 1,3-propanediol biosynthesis (engineered)
Organism: Coprobacillus cateniformis
4 reactions and 10 genes.

reaction | equation | compartment | EC | gene rule | PMID
glucokinase;alpha-D-glucopyranose 6-kinase;ATP:D-glucose 6-phosphotransferase;hexokinase | ATP + D-Glucose -> ADP + D-glucose-6-phosphate + H+ | system | 2.7.1.1, 2.7.1.2 | HMPREF0273_RS0107645 or HMPREF0273_RS0104795 or HMPREF0273_RS0114525 or HMPREF0273_RS0115890 or HMPREF0273_RS0112695 | -
phosphohexose isomerase;phosphoglucose isomerase;glucose-6-phosphate isomerase;Glucose-6-phosphate isomerase;glucose 6-phosphate isomerase | D-glucose-6-phosphate <-> beta-D-fructofuranose 6-phosphate | system | 5.3.1.9 | HMPREF0273_RS0113305 or WP_054325396.1 | -
6-phosphofructokinase;6-phosphofructose kinase | ATP + beta-D-fructofuranose 6-phosphate -> ADP + beta-D-fructose 1,6-bisphosphate + H+ | system | 2.7.1.11 | pfkA or WP_117768884.1 | -
fructose-bisphosphate aldolase;fructose-1,6-bisphosphate aldolase;D-fructose-1,6-bisphosphate D-glyceraldehyde-3-phosphate-lyase (glycerone-phosphate-forming);fructose bisphosphate aldolase;D-fructose 1,6-bisphosphate aldolase | beta-D-fructose 1,6-bisphosphate <-> glycerone phosphate + D-glyceraldehyde 3-phosphate | system | 4.1.2.13 | fba | -

Genes: HMPREF0273_RS0107645, HMPREF0273_RS0104795, HMPREF0273_RS0114525, HMPREF0273_RS0115890, HMPREF0273_RS0112695, fba, pfkA, WP_117768884.1, HMPREF0273_RS0113305, WP_054325396.1